ethylene glycol biosynthesis (engineered) in Faecalibacterium taiwanense
Subsystem of faecalibacterium_taiwanense (brovolia/bacmodel), a genome-scale metabolic model of Faecalibacterium taiwanense. It holds 6 reactions and 3 genes.

1. Ethanol:NADP+ oxidoreductase, EC 1.1.1.2
   NADP + Ethanol ⇌ H+ + NADPH + Acetaldehyde  (cytosol)
   Genes: scaffold1_size448814_174

2. Glycerol:NADP+ oxidoreductase, EC 1.1.1.2
   NADP + Glycerol ⇌ H+ + NADPH + D-Glyceraldehyde  (cytosol)
   Genes: scaffold1_size448814_174

3. (R)-Mevalonate:NADP+ oxidoreductase, EC 1.1.1.2
   NADPH + Mevaldate → NADP + Mevalonic acid  (cytosol)
   Genes: scaffold1_size448814_174

4. D-Xylonate hydro-lyase, EC 4.2.1.82
   D-Xylonate → H2O + 2-Dehydro-3-deoxy-D-xylonate  (cytosol)
   Genes: scaffold10_size101087_57 or scaffold6_size222276_27

5. indole-3-ethanol:NADP+ oxidoreductase, EC 1.1.1.2
   NADP + Tryptophol ⇌ H+ + NADPH + Indoleacetaldehyde  (cytosol)
   Genes: scaffold1_size448814_174

6. 6-Hydroxyhexanoate:NADP+ oxidoreductase, EC 1.1.1.2
   NADP + 6-Hydroxyhexanoate ⇌ H+ + NADPH + 6-Oxohexanoate  (cytosol)
   Genes: scaffold1_size448814_174